SRR9275060.asm1 (Gibbons-Lab/2021_microbiome_course_data): Amino Acid Metabolism
Organism: an organism or community that the file does not name
34 reactions and 24 genes.
The model file names no subsystems; reactions are grouped by the subsystem or pathway that their identifiers have in BiGG, VMH, KEGG or MetaCyc, so a group may be only a fragment of its pathway.

1. 2-Acetolactate methylmutase (2ACLMM)
   (S)-2-Acetolactate -> 2-Oxo-3-hydroxyisovalerate  (cytosol)
   Genes: k141_188_97

2. (R)-2,3-Dihydroxy-3-methylbutanoate:NADP+ oxidoreductase (KARA4)
   (R)-2,3-Dihydroxy-3-methylbutanoate + Nicotinamide adenine dinucleotide phosphate <-> 2-Oxo-3-hydroxyisovalerate + H+ + Nicotinamide adenine dinucleotide phosphate - reduced  (cytosol)
   Genes: k141_188_97

3. 2 methylbutanal dehydrogenase acid forming (2MBALDH)
   2 methylbutyraldehyde + H2O + Nicotinamide adenine dinucleotide <-> 2 methyl butanoic acid + 2 H+ + Nicotinamide adenine dinucleotide - reduced  (cytosol)

4. Acetolactate synthase (ACLS_b), EC 2.2.1.6
   (S)-2-Acetolactate + Thiamine diphosphate <-> Hydroxy ethyl Thiamin diphosphate + Pyruvate  (cytosol)
   Genes: k141_188_94

5. O3-Acetyl-L-serine acetate-lyase (adding hydrogen sulfide) (ACSERHS)
   O-Acetyl-L-serine + Reduced thioredoxin + Thiosulfate -> Acetate + L-Cysteine + Sulfite + Oxidized thioredoxin + H+  (cytosol)
   Genes: k141_176_41

6. Aspartate transaminase (ASPTA4)
   2-Oxoglutarate + L-Cysteine -> L-Glutamate + Mercaptopyruvate  (cytosol)
   Genes: k141_110_21

7. L-alanine dehydrogenase (ALAD_L), EC 1.4.1.1
   L-Alanine + H2O + Nicotinamide adenine dinucleotide -> H+ + Nicotinamide adenine dinucleotide - reduced + Ammonium + Pyruvate  (cytosol)
   Genes: k141_65_34

8. Aspartate-semialdehyde dehydrogenase (ASAD_1)
   4-Phospho-L-aspartate + Nicotinamide adenine dinucleotide phosphate - reduced + H+ <-> L-Aspartate 4-semialdehyde + Nicotinamide adenine dinucleotide phosphate + Phosphate  (cytosol)
   Genes: k141_66_34

9. Carboxyspermidine dehydrogenase (CSPMDDH), EC 1.5.1.43
   L-Aspartate 4-semialdehyde + H+ + Nicotinamide adenine dinucleotide phosphate - reduced + Putrescine -> Carboxyspermidine + H2O + Nicotinamide adenine dinucleotide phosphate  (cytosol)
   Genes: k141_93_42

10. Carboxynorspermidine decarboxylase (CSPMDDC), EC 4.1.1.96
   Carboxyspermidine + H+ -> CO2 + Spermidine  (cytosol)
   Genes: k141_118_31

11. Carbamoyl-phosphate synthase (glutamine-hydrolysing) (CBPS_1)
   2 ATP + L-Glutamine + H2O + Bicarbonate -> 2 ADP + Carbamoyl phosphate + L-Glutamate + 2 H+ + Phosphate  (cytosol)
   Genes: k141_143_161 and k141_143_162

12. Chorismate synthase (CHORS_1)
   5-O-(1-Carboxyvinyl)-3-phosphoshikimate -> Chorismate + Phosphate  (cytosol)
   Genes: k141_188_75

13. Cystathionine gamma-lyase (CYSGL)
   O-Acetyl-L-serine + L-Homocysteine -> Acetate + L-Cystathionine + H+  (cytosol)
   Genes: k141_186_19

14. Homocitrate synthase (HCITS)
   Acetyl-CoA + 2-Oxoglutarate + H2O + 2 H+ -> Coenzyme A + 2 Hydroxybutane 1 2 4 tricarboxylate C7H7O7  (cytosol)
   Genes: k141_142_3 or k141_142_6

15. 3-isopropylmalate dehydrogenase (IPMD_1)
   3-Carboxy-2-hydroxy-4-methylpentanoate + Nicotinamide adenine dinucleotide -> (2S)-2-isopropyl-3-oxosuccinate + H+ + Nicotinamide adenine dinucleotide - reduced  (cytosol)
   Genes: k141_142_2

16. (2S)-2-isopropyl-3-oxosuccinate decarboxylation (spontaneous) (IPMD2)
   (2S)-2-isopropyl-3-oxosuccinate + H+ -> 4-Methyl-2-oxopentanoate + CO2  (cytosol)

17. L-Aspartate 2-oxoglutarate aminotransferase (LASP2OA)
   L-Arogenate + Oxaloacetate <-> L-Aspartate + Prephenate + H+  (cytosol)
   Genes: k141_159_12

18. Argininosuccinate synthase, reversible (ARGSS2)
   L-Aspartate + ATP + L-Citrulline -> AMP + N(omega)-(L-Arginino)succinate + Diphosphate + H+  (cytosol)
   Genes: k141_146_22

19. LL-diaminopimelate aminotransferase (LDAPAT), EC 2.6.1.83
   LL-2,6-Diaminoheptanedioate + 2-Oxoglutarate -> L-Glutamate + H2O + H+ + 2,3,4,5-Tetrahydrodipicolinate  (cytosol)
   Genes: k141_143_169

20. L-Histidinol NAD oxidoreductase (LHISO)
   L-Histidinol + Nicotinamide adenine dinucleotide -> H+ + L-Histidinal + Nicotinamide adenine dinucleotide - reduced  (cytosol)
   Genes: k141_93_22

21. L-Histidinal NAD oxidoreductase (LHIST)
   H2O + L-Histidinal + Nicotinamide adenine dinucleotide -> 2 H+ + L-Histidine + Nicotinamide adenine dinucleotide - reduced  (cytosol)
   Genes: k141_93_22

22. Phosphoribosyl-ATP pyrophosphatase (PRATPP_1)
   H2O + 1-(5-Phosphoribosyl)-ATP -> Diphosphate + 1-(5-Phosphoribosyl)-AMP + H+  (cytosol)
   Genes: k141_143_11

23. Proline oxidase (L-proline, NADP) (PRO1y), EC 1.5.1.2
   Nicotinamide adenine dinucleotide phosphate + L-Proline -> 1-Pyrroline-5-carboxylate + 2 H+ + Nicotinamide adenine dinucleotide phosphate - reduced  (cytosol)
   Genes: k141_180_31

24. 2 oxobutanoyl coa phosphotransacetylation (PTAILE)
   2-Methylbutanoyl-CoA + Phosphate -> 2 methylbutanoyl p + Coenzyme A  (cytosol)
   Genes: k141_50_61

25. 2 methylbutanoyl p acyl kinase (ACKILE)
   2 methylbutanoyl p + ADP -> 2 methyl butanoic acid + ATP  (cytosol)
   Genes: k141_50_62

26. Isovaleryl coa phosphotransacetylation (PTALEU)
   Isovaleryl-CoA + Phosphate -> Coenzyme A + Isovaleryl phosphate  (cytosol)
   Genes: k141_50_61

27. Isovaleryl p acyl kinase (ACKLEU)
   ADP + Isovaleryl phosphate -> 3 methylbutanoic acid + ATP  (cytosol)
   Genes: k141_50_62

28. Isobutyryl phosphotransacetylase (PTAVAL)
   Isobutyryl-CoA + Phosphate -> Coenzyme A + Isobutyryl phosphate  (cytosol)
   Genes: k141_50_61

29. Isobutyryl p acyl kinase (ACKVAL)
   ADP + Isobutyryl phosphate -> 2 methylpropanoic acid + ATP  (cytosol)
   Genes: k141_50_62

30. 2 methylpropanoic acid transport H symport (2MPAt6)
   2 methylpropanoic acid [cytosol] + H+ [cytosol] <-> 2 methylpropanoic acid [extracellular space] + H+ [extracellular space]

31. PUTA3, EC 1.2.1.88, 1.5.1.12
   L-Glutamate 5-semialdehyde + H2O + Nicotinamide adenine dinucleotide -> L-Glutamate + 2 H+ + Nicotinamide adenine dinucleotide - reduced  (cytosol)
   Genes: k141_180_31

32. Shikimate kinase (SHKK_1)
   ATP + Shikimate -> ADP + Shikimate 5-phosphate + H+  (cytosol)
   Genes: k141_96_65

33. Phosphoserine:homoserine phosphotransferase (STPT1)
   L-Homoserine + O-Phospho-L-serine -> O-Phospho-L-homoserine + L-Serine  (cytosol)

34. Threonine phosphotransferase (STPT2)
   O-Phospho-L-serine + L-Threonine -> L-Serine + L-Threonine O-3-phosphate  (cytosol)

Genes: k141_188_97, k141_50_62, k141_188_94, k141_176_41, k141_65_34, k141_146_22, k141_66_34, k141_110_21, k141_143_161, k141_143_162, k141_188_75, k141_118_31, k141_93_42, k141_186_19, k141_142_3, k141_142_6, k141_142_2, k141_159_12, k141_143_169, k141_93_22, k141_143_11, k141_180_31, k141_50_61, k141_96_65